A KEGG organism pathway
Organism: Capnocytophaga sp. H2931 (Prokaryotes > Bacteria > Bacteroidota > Capnocytophaga)
Projected from a reference pathway through KEGG orthologs, so not all of it need apply to this organism.

## Reaction sequence 1
1) L-Serine => O-Acetyl-L-serine. L-Serine + Acetyl-CoA <=> O-Acetyl-L-serine + CoA (R00586, EC 2.3.1.30). Catalysed by serine O-acetyltransferase: CGC52_09760.
2) O-Acetyl-L-serine + Hydrogen sulfide => L-Cysteine. O-Acetyl-L-serine + Hydrogen sulfide <=> L-Cysteine + Acetate (R00897, EC 2.5.1.47). Catalysed by cysteine synthase: cysK (CGC52_09755).

## Further reactions
- Sulfate <=> Adenylyl sulfate. ATP + Sulfate <=> Diphosphate + Adenylyl sulfate (R00529, EC 2.7.7.4). Catalysed by sulfate adenylyltransferase subunit 1: CGC52_02715; sulfate adenylyltransferase subunit 2: CGC52_02145.
- 3'-Phosphoadenylyl sulfate => Sulfite. Thioredoxin + 3'-Phosphoadenylyl sulfate <=> Thioredoxin disulfide + Sulfite + Adenosine 3',5'-bisphosphate (R02021, EC 1.8.4.8). Catalysed by phosphoadenosine phosphosulfate reductase: CGC52_02150.
- Sulfite <=> Hydrogen sulfide. Hydrogen sulfide + 3 NADP+ + 3 H2O <=> Sulfite + 3 NADPH + 3 H+ (R00858, EC 1.8.1.2). Catalysed by sulfite reductase (NADPH) flavoprotein alpha-component: CGC52_09600.
- Thiosulfate => Tetrathionate. 2 Thiosulfate + Decylubiquinone <=> Tetrathionate + Decylubiquinol (R07177, EC 1.8.5.2). Catalysed by thiosulfate dehydrogenase (quinone): CGC52_04780.
- 3'-Phosphoadenylyl sulfate => Adenylyl sulfate. 3'-Phosphoadenylyl sulfate + H2O <=> Adenylyl sulfate + Orthophosphate (R00508, EC 3.1.3.7). Catalysed by bifunctional oligoribonuclease and PAP phosphatase NrnA: CGC52_09325.
- L-Homoserine => O-Succinyl-L-homoserine. Succinyl-CoA + L-Homoserine <=> CoA + O-Succinyl-L-homoserine (R01777, EC 2.3.1.46). Catalysed by homoserine O-acetyltransferase/O-succinyltransferase: CGC52_03660.

This pathway is Sulfur metabolism - Capnocytophaga sp. H2931.
KEGG pathway capq00920
Class: Metabolism > Energy metabolism

Sulfur is an essential element for life and the metabolism of organic sulfur compounds plays an important role in the global sulfur cycle. Sulfur occurs in various oxidation states ranging from +6 in sulfate to -2 in sulfide (H2S). Sulfate reduction can occur in both an energy consuming assimilatory pathway and an energy producing dissimilatory pathway. The assimilatory pathway, which is found in a wide range of organisms, produces reduced sulfur compounds for the biosynthesis of S-containing amino acids and does not lead to direct excretion of sulfide. In the dissimilatory pathway, which is restricted to obligatory anaerobic bacterial and archaeal lineages, sulfate (or sulfur) is the terminal electron acceptor of the respiratory chain producing large quantities of inorganic sulfide. Both pathways start from the activation of sulfate by reaction with ATP to form adenylyl sulfate (APS). In the assimilatory pathway APS is converted to 3'-phosphoadenylyl sulfate (PAPS) and then reduced to sulfite, and sulfite is further reduced to sulfide by the assimilatory sulfite reductase. In the dissimilatory pathway APS is directly reduced to sulfite, and sulfite is further reduced to sulfide by the dissimilatory sulfite reductase. The capacity for oxidation of sulfur is quite widespread among bacteria and archaea, comprising phototrophs and chemolithoautotrophs. The SOX (sulfur-oxidation) system is a well-known sulfur oxidation pathway and is found in both photosynthetic and non-photosynthetic sulfur-oxidizing bacteria. Green sulfur bacteria and purple sulfur bacteria carry out anoxygenic photosynthesis with reduced sulfur compounds such as sulfide and elemental sulfur, as well as thiosulfate (in some species with the SOX system), as the electron donor for photoautotrophic growth. In some chemolithoautotrophic sulfur oxidizers (such as Thiobacillus denitrificans), it has been suggested that dissimilatory sulfur reduction enzymes operate in the reverse direction, forming a sulfur oxidation pathway from sulfite to APS and then to sulfate.

## Modules complete in this genome
- Cysteine biosynthesis, serine => cysteine (M00021)
